One subsystem of Gonzalez2010_N_pharaonis_metabolism (ankueken/concordant_complexes), a genome-scale metabolic model of an organism or community that the file does not name: 9 reactions.
The model file names no subsystems; reactions are grouped by the subsystem or pathway that their identifiers have in BiGG, VMH, KEGG or MetaCyc, so a group may be only a fragment of its pathway.

- N-Succinyl-LL-2,6-diaminoheptanedioate + H2O ⇌ LL-2,6-Diaminoheptanedioate + Succinate in the intracellular. N-Succinyl-LL-2,6-diaminoheptanedioate amidohydrolase, no gene assigned.
- LL-2,6-Diaminoheptanedioate ⇌ meso-2,6-Diaminoheptanedioate in the intracellular. LL-2,6-Diaminoheptanedioate 2-epimerase, no gene assigned.
- meso-2,6-Diaminoheptanedioate + H+ ⇌ CO2 + L-Lysine in the intracellular. meso-2,6-Diaminoheptanedioate carboxy-lyase, no gene assigned.
- N-Succinyl-LL-2,6-diaminoheptanedioate + 2-Oxoglutarate ⇌ N-Succinyl-2-L-amino-6-oxoheptanedioate + L-Glutamate in the intracellular. N-Succinyl-L-2,6-diaminoheptanedioate:2-ocoglytarate, no gene assigned.
- 2,3,4,5-Tetrahydrodipicolinate + H2O + Succinyl-CoA ⇌ CoA + N-Succinyl-2-L-amino-6-oxoheptanedioate in the intracellular. Succinyl-CoA:2,3,4,5-tetrahydropyridine-2,6-dicarboxylate, no gene assigned.
- L-2-Amino-6-oxoheptanedioate ⇌ 2,3,4,5-Tetrahydrodipicolinate + H2O + H+ in the intracellular. -, no gene assigned.
- 2,3,4,5-Tetrahydrodipicolinate + NADP+ ⇌ NADPH + L-2,3-Dihydrodipicolinate + H+ in the intracellular. 2,3,4,5-Tetrahydrodipicolinate:NADP+ oxidoreductase, no gene assigned.
- 2,3,4,5-Tetrahydrodipicolinate + NAD+ ⇌ NADH + L-2,3-Dihydrodipicolinate + H+ in the intracellular. 2,3,4,5-Tetrahydrodipicolinate:NAD+ oxidoreductase, no gene assigned.
- H2O + 2-Oxoglutarate + Acetyl-CoA → CoA + 2-Hydroxybutane-1,2,4-tricarboxylate + H+ in the intracellular. 2-Hydroxybutane-1,2,4-tricarboxylate 2-oxoglutarate-lyase, no gene assigned.

Subsystem: Lysine biosynthesis